Path2Models BMID000000141492: Reactions with no subsystem (part 2 of 5)
Organism: Anaeromyxobacter sp. (strain K)
730 reactions and 603 genes.

143. MNXR22552_i, EC 1.1.1.-
   NADH(2-) + CO(2) + D-ribulose 5-phosphate(2-) <=> 6-phosphonatooxy-D-gluconate + NAD(+)  (intracellular)

144. MNXR62331_i, EC 1.2.1.27
   H(+) + NADH(2-) + bicarbonate + propanoyl-CoA <=> CoA + H2O + NAD(+) + (S)-methylmalonate semialdehyde  (intracellular)

145. RXN-14056
   (R)-methylmalonate-semialdehyde <=> (S)-methylmalonate semialdehyde  (intracellular)

146. (S)-3-methyl-2-oxopentanoate:NAD+ 2-oxidoreductase (CoA-methylbutanoylating), EC 1.2.1.-, 1.2.1.25
   CoA + (S)-3-methyl-2-oxovalerate + NAD(+) <=> NADH(2-) + CO(2) + 2-methylbutanoyl-CoA  (intracellular)
   Genes: MetaCyc_GHB0_2060_MONOMER
   KEGG R03171

147. MNXR37192_i, EC 2.3.1.168
   2-methylbutanoyl-CoA + an [apo BCAA dehydrogenase E2 protein] N6-dihydrolipoyl-L-lysine <=> [lipoamide acyltransferase] N6-S-[2-methylbutanoyl]dihydrolipoyl-L-lysine + CoA  (intracellular)

148. MNXR20554_i, EC 1.2.4.4
   (S)-3-methyl-2-oxovalerate + an [apo BCAA dehydrogenase E2 protein] N6-lipoyl-L-lysine <=> [lipoamide acyltransferase] N6-S-[2-methylbutanoyl]dihydrolipoyl-L-lysine + CO(2)  (intracellular)
   Genes: MetaCyc_GHB0_2055_MONOMER

149. R03758, EC 1.1.1.103
   2 H(+) + L-2-amino-3-oxobutanoate <=> ammonioacetone + CO(2)  (intracellular)
   KEGG R03758

150. MNXR62388_i, EC 2.3.1.180
   a 3-oxo-glutaryl-[acp] methyl ester + CoA + CO(2) <=> a malonyl-[acp] + malonyl-CoA methyl ester  (intracellular)

151. MNXR64009_i, EC 2.3.1.41
   a cis-delta17-C36:1-[acp] + a malonyl-[acp] <=> a cis-delta19-3-oxo-C38:1-[acp] + CO(2) + holo-[acyl-carrier protein]  (intracellular)
   Genes: MetaCyc_GHB0_5_MONOMER or MetaCyc_GHB0_2883_MONOMER

152. MNXR64012_i, EC 1.1.1.100
   H(+) + a cis-delta19-3-oxo-C38:1-[acp] + NADPH <=> a cis-delta19-3-hydroxyC38:1-[acp] + NADP(+)  (intracellular)
   Genes: MetaCyc_GHB0_2881_MONOMER

153. RXN0-7021
   2-dehydro-L-idonate + NADPH + H(+) <=> L-idonate + NADP(+)  (intracellular)
   Genes: MetaCyc_GHB0_2023_MONOMER

154. MNXR64025_i, EC 1.1.1.100
   H(+) + a cis,cis-delta17,35-3-oxo-C54:2-[acp] + NADPH <=> a cis,cis-delta17,35-3-hydroxyC54:2-[acp] + NADP(+)  (intracellular)
   Genes: MetaCyc_GHB0_2881_MONOMER

155. RXN0-7020
   2,5-didehydro-D-gluconate + NADPH + H(+) <=> 2-dehydro-L-idonate + NADP(+)  (intracellular)
   Genes: MetaCyc_GHB0_1869_MONOMER

156. MNXR23871_i, EC 1.1.1.100
   H(+) + NADPH + a 3-oxo-decanoyl-[acp] <=> NADP(+) + an (R)-3-hydroxydecanoyl-[acp]  (intracellular)
   Genes: MetaCyc_GHB0_2881_MONOMER

157. MNXR20342_i, EC 4.2.1.59
   H2O + a trans-Δ2-decenoyl-[acp] <=> an (R)-3-hydroxydecanoyl-[acp]  (intracellular)

158. MNXR24265_i, EC 1.6.5.-
   3 H(+) + methyl-1,4-benzoquinone + NADPH <=> methyl-1,4-benzoquinol + NADP(+)  (intracellular)
   Genes: MetaCyc_GHB0_4267_MONOMER

159. 5-dehydro-D-gluconate:NADP+ 2-oxidoreductase, EC 1.1.1.-, 1.1.1.215
   H(+) + NADPH + 2,5-didehydro-D-gluconate <=> NADP(+) + 5-dehydro-D-gluconate  (intracellular)
   Genes: MetaCyc_GHB0_2023_MONOMER
   KEGG R08879

160. MNXR64037_i, EC 1.1.1.100
   H(+) + a cis,cis-delta9,21-3-oxo-C40:2-[acp] + NADPH <=> a cis,cis-delta9,21-3-hydroxyC40:2-[acp] + NADP(+)  (intracellular)
   Genes: MetaCyc_GHB0_2881_MONOMER

161. MNXR23868_i, EC 1.1.1.100
   H(+) + NADPH + a 3-oxo-octanoyl-[acp] <=> a (R)-3-hydroxyoctanoyl-[acp] + NADP(+)  (intracellular)
   Genes: MetaCyc_GHB0_2881_MONOMER

162. MNXR20007_i, EC 4.2.1.59
   H2O + a trans oct-2-enoyl-[acp] <=> a (R)-3-hydroxyoctanoyl-[acp]  (intracellular)

163. MNXR37828_i, EC 1.14.13.-
   3 H(+) + NADP(+) + divinyl protochlorophyllide a <=> NADPH + 131-oxo-magnesium-protoporphyrin IX 13-monomethyl ester  (intracellular)

164. MNXR37827_i, EC 1.14.13.-
   3 H(+) + NADP(+) + 131-oxo-magnesium-protoporphyrin IX 13-monomethyl ester <=> NADPH + 131-hydroxy-magnesium-protoporphyrin IX 13-monomethyl ester  (intracellular)

165. MNXR52397_i, EC 1.14.13.-
   H2O + NADPH + magnesium-protoporphyrin IX 13-monomethyl ester <=> 3 H(+) + NADP(+) + 131-hydroxy-magnesium-protoporphyrin IX 13-monomethyl ester  (intracellular)

166. MNXR64011_i, EC 1.1.1.100
   H(+) + a cis,cis-delta13,31-3-oxo-C50:2-[acp] + NADPH <=> a cis,cis-delta13,31-3-hydroxy C50:2-[acp] + NADP(+)  (intracellular)
   Genes: MetaCyc_GHB0_2881_MONOMER

167. MNXR64079_i, EC 1.1.1.100
   H(+) + a cis,cis-delta17,29-3-oxo-C48:2-[acp] + NADPH <=> a cis,cis-delta17,29-3-hydroxyC48:2-[acp] + NADP(+)  (intracellular)
   Genes: MetaCyc_GHB0_2881_MONOMER

168. MNXR24130_i, EC 1.1.1.100
   H(+) + a 3-oxo-cis-Δ5-dodecenoyl-[acp] + NADPH <=> a 3R-hydroxy cis Δ5-dodecenoyl-[acp] + NADP(+)  (intracellular)
   Genes: MetaCyc_GHB0_2881_MONOMER

169. MNXR24131_i, EC 4.2.1.59
   a trans-Δ3-cis-Δ5-dodecenoyl-[acp] + H2O <=> a 3R-hydroxy cis Δ5-dodecenoyl-[acp]  (intracellular)

170. MNXR64035_i, EC 1.1.1.100
   H(+) + a cis-delta9-3-oxo-C28:1-[acp] + NADPH <=> a cis-delta9-3-hydroxyC28:1-[acp] + NADP(+)  (intracellular)
   Genes: MetaCyc_GHB0_2881_MONOMER

171. MNXR23878_i, EC 1.1.1.100
   H(+) + NADPH + a 3-oxo-myristoyl-[acp] <=> NADP(+) + an (3R)-3-hydroxymyristoyl-[acp]  (intracellular)
   Genes: MetaCyc_GHB0_2881_MONOMER

172. MNXR38095_i, EC 2.3.1.129
   UDP-N-acetyl-alpha-D-glucosamine(2-) + an (3R)-3-hydroxymyristoyl-[acp] <=> UDP-3-O-[(3R)-3-hydroxytetradecanoyl]-N-acetyl-alpha-D-glucosamine + holo-[acyl-carrier protein]  (intracellular)
   Genes: MetaCyc_GHB0_1153_MONOMER

173. MNXR38007_i, EC 2.3.1.51
   1-palmitoyl-sn-glycerol 3-phosphate + a palmitoyl-[acp] <=> dipalmitoyl phosphatidate + holo-[acyl-carrier protein]  (intracellular)
   Genes: MetaCyc_GHB0_1818_MONOMER or MetaCyc_GHB0_2287_MONOMER or MetaCyc_GHB0_4094_MONOMER

174. MNXR64020_i, EC 2.3.1.41
   a cis-delta11-3-oxo-C30:1-[acp] + CO(2) + holo-[acyl-carrier protein] <=> a cis-delta9-C28:1-[acp] + a malonyl-[acp]  (intracellular)
   Genes: MetaCyc_GHB0_5_MONOMER or MetaCyc_GHB0_2883_MONOMER

175. MNXR64045_i, EC 2.3.1.41
   a cis-delta5-C24:1-[acp] + a malonyl-[acp] <=> a cis-delta7-3-oxo-C26:1-[acp] + CO(2) + holo-[acyl-carrier protein]  (intracellular)
   Genes: MetaCyc_GHB0_5_MONOMER or MetaCyc_GHB0_2883_MONOMER

176. MNXR64052_i, EC 1.1.1.100
   H(+) + a cis-delta7-3-oxo-C26:1-[acp] + NADPH <=> a cis-delta7-3-hydroxyC26:1-[acp] + NADP(+)  (intracellular)
   Genes: MetaCyc_GHB0_2881_MONOMER

177. MNXR63284_i, EC 1.1.1.36
   H(+) + NADPH + acetoacetyl-CoA <=> (R)-3-hydroxybutanoyl-CoA(4-) + NADP(+)  (intracellular)
   Genes: MetaCyc_GHB0_2881_MONOMER

178. MNXR64073_i, EC 1.1.1.100
   H(+) + a cis,cis-delta9,27-3-oxo-C46:2-[acp] + NADPH <=> a cis,cis-delta9,27-3-hydroxyC46:2-[acp] + NADP(+)  (intracellular)
   Genes: MetaCyc_GHB0_2881_MONOMER

179. MNXR5632_i, EC 1.1.1.-, 1.1.1.42
   H(+) + oxalatosuccinate(3-) + NADPH <=> D-threo-isocitrate(3-) + NADP(+)  (intracellular)
   Genes: MetaCyc_GHB0_2259_MONOMER or MetaCyc_GHB0_1667_MONOMER

180. MNXR444_i, EC 4.2.1.3
   H2O + cis-aconitate(3-) <=> D-threo-isocitrate(3-)  (intracellular)

181. RXN-14047
   citrate <=> D-threo-isocitrate(3-)  (intracellular)
   Genes: MetaCyc_GHB0_1249_MONOMER or MetaCyc_GHB0_3779_MONOMER

182. MNXR3069_i, EC 1.1.1.42
   D-threo-isocitrate(3-) + NADP(+) <=> CO(2) + 2-oxoglutarate + NADPH  (intracellular)
   Genes: MetaCyc_GHB0_2259_MONOMER or MetaCyc_GHB0_1667_MONOMER

183. MNXR62060_i, EC 1.14.11.16
   CO(2) + succinate(2-) + peptide-3-hydroxy-L-aspartate <=> a [protein]-L-aspartate + 2-oxoglutarate + dioxygen  (intracellular)
   Genes: MetaCyc_GHB0_3511_MONOMER

184. L-Lysine:2-oxoglutarate 6-aminotransferase, EC 2.6.1.36
   2-oxoglutarate + L-lysinium(1+) <=> allysine zwitterion + L-glutamate  (intracellular)
   Genes: MetaCyc_GHB0_2825_MONOMER
   KEGG R00457

185. MNXR63614_i, EC 6.3.5.11
   2 H2O + 2 ATP + 2 L-glutamine zwitterion + cobyrinate <=> 3 H(+) + 2 ADP + 2 L-glutamate + 2 phosphate + cob(II)yrinic acid a,c diamide(4-)  (intracellular)
   Genes: MetaCyc_GHB0_997_MONOMER or MetaCyc_GHB0_2533_MONOMER or MetaCyc_GHB0_3954_MONOMER or MetaCyc_GHB0_4550_MONOMER

186. dTDP-4-amino-4,6-dideoxy-D-galactose:2-oxoglutarate aminotransferase, EC 2.6.1.-, 2.6.1.59
   dTDP-4-amino-4,6-dideoxy-D-galactose + 2-oxoglutarate <=> dTDP-4-dehydro-6-deoxy-alpha-D-glucose + L-glutamate  (intracellular)
   Genes: MetaCyc_GHB0_2922_MONOMER
   KEGG R04438

187. MNXR62712_i, EC 2.6.1.-
   H(+) + 2-oxoglutarate + an aminated amine donor <=> L-glutamate + a deaminated amine donor  (intracellular)

188. MNXR63001_i
   L-glutamate + N-acetylglutaminylglutamine amide <=> L-glutamine zwitterion + N-acetylglutaminylglutamine  (intracellular)
   Genes: MetaCyc_GHB0_2393_MONOMER or MetaCyc_GHB0_3670_MONOMER or MetaCyc_GHB0_4228_MONOMER

189. MNXR63000_i
   H(+) + CoA + H2O + N-acetylglutaminylglutamine <=> acetyl-CoA(4-) + 2 L-glutamine zwitterion  (intracellular)

190. MNXR61851_i, EC 2.3.1.9
   CoA + acetoacetyl-CoA <=> 2 acetyl-CoA(4-)  (intracellular)
   Genes: MetaCyc_GHB0_390_MONOMER or MetaCyc_GHB0_70_MONOMER or MetaCyc_GHB0_1517_MONOMER

191. MNXR55229_i
   3 H(+) + acetyl-CoA(4-) + 3-hydroxyadipyl-CoA <=> CoA + 2-[(1R,6S)-1,6-dihydroxycyclohexa-2,4-dien-1-yl]acetyl-coA + 2 H2O  (intracellular)
   Genes: MetaCyc_GHB0_2030_MONOMER or MetaCyc_GHB0_2215_MONOMER or MetaCyc_GHB0_2237_MONOMER or MetaCyc_GHB0_3855_MONOMER

192. MNXR62028_i, EC 2.3.1.9
   CoA + 2-methylacetoacetyl-CoA(4-) <=> acetyl-CoA(4-) + propanoyl-CoA  (intracellular)
   Genes: MetaCyc_GHB0_390_MONOMER or MetaCyc_GHB0_70_MONOMER or MetaCyc_GHB0_1517_MONOMER

193. MNXR62625_i, EC 2.3.1.9
   CoA + β-ketovaleryl-CoA <=> acetyl-CoA(4-) + propanoyl-CoA  (intracellular)
   Genes: MetaCyc_GHB0_390_MONOMER or MetaCyc_GHB0_70_MONOMER or MetaCyc_GHB0_1517_MONOMER

194. MNXR62080_i, EC 6.4.1.3
   H(+) + ADP + phosphate + (S)-methylmalonyl-CoA <=> ATP + bicarbonate + propanoyl-CoA  (intracellular)
   Genes: MetaCyc_GHB0_498_MONOMER or MetaCyc_GHB0_2236_MONOMER

195. R07641, EC 6.3.4.16, 6.3.5.5
   2 H(+) + carbamoyl phosphate(2-) + 2 ADP + phosphate <=> NH4(+) + 2 ATP + bicarbonate  (intracellular)
   Genes: MetaCyc_GHB0_270_MONOMER or MetaCyc_GHB0_2142_MONOMER or MetaCyc_GHB0_2264_MONOMER or MetaCyc_GHB0_3654_MONOMER
   KEGG R07641

196. MNXR20175_i, EC 6.3.4.14
   H(+) + a carboxylated-biotinylated [BCCP dimer] + ADP + phosphate <=> ATP + bicarbonate + a biotinylated [BCCP dimer]  (intracellular)
   Genes: MetaCyc_GHB0_689_MONOMER

197. MNXR6776_i, EC 4.1.1.31
   oxaloacetate + phosphate <=> bicarbonate + phosphoenolpyruvate  (intracellular)

198. MNXR61852_i, EC 6.4.1.2
   H(+) + ADP + phosphate + malonyl-CoA <=> acetyl-CoA(4-) + ATP + bicarbonate  (intracellular)
   Genes: MetaCyc_GHB0_688_MONOMER or MetaCyc_GHB0_689_MONOMER or MetaCyc_GHB0_2384_MONOMER

199. MNXR20687_i
   acetoacetate + L-3-aminobutanoyl-CoA(3-) <=> acetyl-CoA(4-) + (5S)-5-amino-3-oxohexanoic acid zwitterion  (intracellular)
   Genes: MetaCyc_GHB0_2411_MONOMER

200. TDPFUCACTRANS-RXN.c, EC 2.3.1.-, 2.3.1.210
   H(+) + CoA + dTDP-4-acetamido-4,6-dideoxy-D-galactose <=> dTDP-4-amino-4,6-dideoxy-D-galactose + acetyl-CoA(4-)  (intracellular)
   KEGG R10142

201. MNXR61995_i, EC 2.3.1.16
   CoA + 3-oxo-fatty acyl-CoA(4-) <=> acetyl-CoA(4-) + a 2,3,4-saturated fatty acyl CoA  (intracellular)
   Genes: MetaCyc_GHB0_438_MONOMER

202. MNXR61857_i, EC 1.3.8.-
   an oxidized electron-transfer flavoprotein + a 2,3,4-saturated fatty acyl CoA <=> a reduced electron-transfer flavoprotein + a trans-2-enoyl-CoA  (intracellular)

203. MNXR36760_i, EC 1.3.8.5
   an oxidized electron-transfer flavoprotein + 2-methylbutanoyl-CoA <=> a reduced electron-transfer flavoprotein + 2-methylbut-2-enoyl-CoA  (intracellular)

204. MNXR20180_i, EC 1.3.8.1
   crotonoyl-CoA(4-) + a reduced electron-transfer flavoprotein <=> an oxidized electron-transfer flavoprotein + butanoyl-CoA  (intracellular)

205. MNXR61623_i, EC 2.8.3.9
   acetoacetate + butanoyl-CoA <=> butyrate + acetoacetyl-CoA  (intracellular)
   Genes: MetaCyc_GHB0_1518_MONOMER

206. MNXR64155_i, EC 2.8.3.5
   acetoacetate + succinyl-CoA <=> succinate(2-) + acetoacetyl-CoA  (intracellular)
   Genes: MetaCyc_GHB0_1518_MONOMER or MetaCyc_GHB0_1519_MONOMER

207. MNXR62429_i, EC 1.1.1.35
   H(+) + NADH(2-) + acetoacetyl-CoA <=> (S)-3-hydroxybutanoyl-CoA(4-) + NAD(+)  (intracellular)
   Genes: MetaCyc_GHB0_2214_MONOMER

208. MNXR61626_i, EC 1.1.1.157
   H(+) + NADPH + acetoacetyl-CoA <=> (S)-3-hydroxybutanoyl-CoA(4-) + NADP(+)  (intracellular)
   Genes: MetaCyc_GHB0_2214_MONOMER

209. MNXR64065_i, EC 1.1.1.100
   H(+) + a cis,cis-delta15,27-3-oxo-C46:2-[acp] + NADPH <=> a cis,cis-delta15,27-3-hydroxyC46:2-[acp] + NADP(+)  (intracellular)
   Genes: MetaCyc_GHB0_2881_MONOMER

210. RXN-14014
   (4S)-4-hydroxy-2,3,4,5-tetrahydro-(2S)-dipicolinate + NADPH + H(+) <=> (S)-2,3,4,5-tetrahydrodipicolinate(2-) + NADP(+) + H2O  (intracellular)
   Genes: MetaCyc_GHB0_4214_MONOMER or MetaCyc_GHB0_4250_MONOMER

211. MNXR64059_i, EC 1.1.1.100
   H(+) + a cis,cis-delta19,37-3-oxo-C56:2-[acp] + NADPH <=> a cis,cis-delta19,37-3-hydroxy-C56:2-[acp] + NADP(+)  (intracellular)
   Genes: MetaCyc_GHB0_2881_MONOMER

212. hydrogen:NADP+ oxidoreductase, EC 1.12.1.2, 1.12.1.3
   H(+) + NADPH <=> NADP(+) + H2  (intracellular)
   Genes: MetaCyc_GHB0_514_MONOMER or MetaCyc_GHB0_515_MONOMER
   KEGG R07181

213. hydrogen:ferredoxin oxidoreductase, EC 1.12.7.2, 1.12.99.-
   2 H(+) + reduced ferredoxin <=> oxidized ferredoxin + H2  (intracellular)
   Genes: MetaCyc_GHB0_514_MONOMER or MetaCyc_GHB0_515_MONOMER
   KEGG R00019

214. MNXR57132_i, EC 1.2.7.4
   H(+) + CO(2) + reduced ferredoxin <=> oxidized ferredoxin + H2O + carbon monoxide  (intracellular)
   Genes: MetaCyc_GHB0_3075_MONOMER

215. MNXR61462_i, EC 1.2.2.4
   2 H(+) + 2 ferrocytochrome b-561 + CO(2) <=> 2 ferricytochrome b-561 + H2O + carbon monoxide  (intracellular)
   Genes: MetaCyc_GHB0_3075_MONOMER

216. MNXR57577_i, EC 4.1.99.17
   3 H(+) + 5'-deoxyadenosine + formate + L-methionine zwitterion + 4-amino-2-methyl-5-phosphonatomethylpyrimidine(2-) + carbon monoxide <=> S-adenosyl-L-methionine + 5-amino-1-(5-phosphonato-D-ribosyl)imidazol-3-ium  (intracellular)
   Genes: MetaCyc_GHB0_2240_MONOMER

217. MNXR62389_i, EC 2.1.1.197
   S-adenosyl-L-homocysteine + malonyl-CoA methyl ester <=> S-adenosyl-L-methionine + malonyl-CoA  (intracellular)

218. MNXR63794_i, EC 2.3.1.41
   H(+) + an octanoyl-[acp] + malonyl-CoA <=> CoA + CO(2) + a 3-oxo-decanoyl-[acp]  (intracellular)
   Genes: MetaCyc_GHB0_2879_MONOMER or MetaCyc_GHB0_4059_MONOMER or MetaCyc_GHB0_4060_MONOMER or MetaCyc_GHB0_5_MONOMER or MetaCyc_GHB0_2883_MONOMER

219. MNXR37882_i, EC 2.3.1.41
   CO(2) + a 3-oxo-decanoyl-[acp] + holo-[acyl-carrier protein] <=> an octanoyl-[acp] + a malonyl-[acp]  (intracellular)

220. MNXR23950_i, EC 1.3.1.9
   H(+) + NADH(2-) + a trans oct-2-enoyl-[acp] <=> an octanoyl-[acp] + NAD(+)  (intracellular)

221. MNXR61443_i, EC 1.1.1.178
   H(+) + NADH(2-) + 2-methylacetoacetyl-CoA(4-) <=> 2-methyl-3-hydroxybutyryl-CoA + NAD(+)  (intracellular)
   Genes: MetaCyc_GHB0_2881_MONOMER

222. MNXR64201_i, EC 4.2.1.17
   H2O + 2-methylbut-2-enoyl-CoA <=> 2-methyl-3-hydroxybutyryl-CoA  (intracellular)
   Genes: MetaCyc_GHB0_2030_MONOMER or MetaCyc_GHB0_2215_MONOMER or MetaCyc_GHB0_2237_MONOMER or MetaCyc_GHB0_3855_MONOMER

223. MNXR26379_i, EC 1.17.1.4
   2 H(+) + NADH(2-) + urate <=> 9H-xanthine + H2O + NAD(+)  (intracellular)

224. L-Histidinol:NAD+ oxidoreductase, EC 1.1.1.23
   3 H(+) + 2 NADH(2-) + L-histidine zwitterion <=> L-histidinol(1+) + H2O + 2 NAD(+)  (intracellular)
   Genes: MetaCyc_GHB0_753_MONOMER
   KEGG R01158

225. MNXR64144_i, EC 1.2.1.-
   H2O + fatty aldehyde + NAD(+) <=> 2 H(+) + NADH(2-) + a 2,3,4-saturated fatty acid  (intracellular)

226. MNXR61858_i, EC 6.2.1.3
   diphosphate(3-) + AMP + a 2,3,4-saturated fatty acyl CoA <=> CoA + ATP + a 2,3,4-saturated fatty acid  (intracellular)
   Genes: MetaCyc_GHB0_1523_MONOMER

227. MNXR61625_i
   CoA + 2-oxoglutarate + NAD(+) <=> NADH(2-) + CO(2) + succinyl-CoA  (intracellular)
   Genes: MetaCyc_GHB0_835_MONOMER

228. MNXR61630_i, EC 2.8.3.5
   3-oxo monocarboxylic acid + succinyl-CoA <=> 3-oxo-fatty acyl-CoA(4-) + succinate(2-)  (intracellular)
   Genes: MetaCyc_GHB0_1518_MONOMER or MetaCyc_GHB0_1519_MONOMER

229. MNXR61444_i, EC 1.1.1.211, 1.1.1.35
   H(+) + NADH(2-) + 3-oxo-fatty acyl-CoA(4-) <=> a (3S)-3-hydroxyacyl-CoA + NAD(+)  (intracellular)
   Genes: MetaCyc_GHB0_439_MONOMER

230. MNXR20333_i, EC 4.2.1.17, 4.2.1.74
   H2O + a trans-2-enoyl-CoA <=> a (3S)-3-hydroxyacyl-CoA  (intracellular)
   Genes: MetaCyc_GHB0_2030_MONOMER or MetaCyc_GHB0_2215_MONOMER or MetaCyc_GHB0_2237_MONOMER or MetaCyc_GHB0_3855_MONOMER

231. MNXR20609_i, EC 5.1.2.3
   a (3R)-3-hydroxyacyl-CoA <=> a (3S)-3-hydroxyacyl-CoA  (intracellular)
   Genes: MetaCyc_GHB0_439_MONOMER

232. MNXR61938_i, EC 6.5.1.2
   DNA + NAD(+) + (deoxynucleotides)(m) <=> AMP + beta-nicotinamide D-ribonucleotide + (deoxynucleotides)(m)  (intracellular)
   Genes: MetaCyc_GHB0_838_MONOMER or MetaCyc_GHB0_938_MONOMER or MetaCyc_GHB0_733_MONOMER

233. MNXR61937_i, EC 6.5.1.1
   diphosphate(3-) + AMP + deoxyribonucleotide <=> deoxyribonucleotide + ATP + (deoxynucleotides)(m)  (intracellular)
   Genes: MetaCyc_GHB0_838_MONOMER or MetaCyc_GHB0_938_MONOMER or MetaCyc_GHB0_4349_MONOMER

234. MNXR64215_i, EC 1.1.1.-
   H2O + 2 NAD(+) + UDP-N-acetyl-alpha-D-mannosamine <=> 3 H(+) + 2 NADH(2-) + UDP-N-acetyl-beta-D-mannosaminouronate  (intracellular)
   Genes: MetaCyc_GHB0_1401_MONOMER

235. MNXR56888_i, EC 2.4.1.180
   H(+) + UDP + beta-D-ManNAcA-(1->4)-alpha-D-GlcNAc-1-diphospho-ditrans,octacis-undecaprenol <=> N-acetyl-D-glucosaminyldiphospho-ditrans,octacis-undecaprenol + UDP-N-acetyl-beta-D-mannosaminouronate  (intracellular)

236. UDP-N-acetyl-D-glucosamine:undecaprenyl-phosphate N-acetyl-D-glucosamine phosphotransferase, EC 2.7.8.33
   UDP-N-acetyl-alpha-D-glucosamine(2-) + ditrans,octacis-undecaprenyl phosphate <=> N-acetyl-D-glucosaminyldiphospho-ditrans,octacis-undecaprenol + UMP(2-)  (intracellular)
   KEGG R08856

237. MNXR37391_i, EC 2.7.8.13
   ditrans,octacis-undecaprenyl phosphate + UDP-N-acetylmuramoyl-L-alanyl-γ-D-glutamyl-L-lysyl-D-alanine <=> N-acetylmuramoyl-L-alanyl-γ-D-glutamyl-L-lysyl- D-alanyl-diphosphoundecaprenol + UMP(2-)  (intracellular)
   Genes: MetaCyc_GHB0_3880_MONOMER

238. MNXR62354_i, EC 2.4.1.227
   H(+) + N-acetylmuramoyl-L-alanyl-D-glutamyl-L-lysyl-D-alanine-diphosphoundecaprenyl-N-acetylglucosamine + UDP <=> N-acetylmuramoyl-L-alanyl-γ-D-glutamyl-L-lysyl- D-alanyl-diphosphoundecaprenol + UDP-N-acetyl-alpha-D-glucosamine(2-)  (intracellular)
   Genes: MetaCyc_GHB0_3883_MONOMER

239. MNXR62270_i, EC 2.4.1.227
   H(+) + N-acetylglucosamine--N-acetylmuramyl-(pentapeptide) pyrophosphoryl-decaprenol + UDP <=> N-acetylmuramoyl-pentapeptide-diphospho-decaprenol + UDP-N-acetyl-alpha-D-glucosamine(2-)  (intracellular)
   Genes: MetaCyc_GHB0_3883_MONOMER

240. MNXR62269_i, EC 2.7.8.-
   UDP-N-acetylmuramoyl-L-alanyl-D-glutamyl-6-carboxy-L-lysyl-D-alanyl-D-alanine + trans,octacis-decaprenyl phosphate <=> N-acetylmuramoyl-pentapeptide-diphospho-decaprenol + UMP(2-)  (intracellular)
   Genes: MetaCyc_GHB0_3880_MONOMER

241. MNXR36198_i, EC 2.7.8.13
   UDP-N-acetylmuramoyl-L-alanyl-gamma-D-glutamyl-L-lysyl-D-alanyl-D-alanine(3-) + ditrans,octacis-undecaprenyl phosphate <=> undecaprenyldiphosphonato-N-acetylmuramoyl-L-alanyl-D-gamma-glutamyl-L-lysyl-D-alanyl-D-alanine + UMP(2-)  (intracellular)
   Genes: MetaCyc_GHB0_3880_MONOMER

242. MNXR14429_i, EC 3.1.3.2, 3.6.1.29, 3.6.1.5
   H(+) + 2 H(+) + UMP(2-) + 2 phosphate <=> UTP (3-) + 2 H2O  (intracellular)

243. MNXR24364_i
   H2O + an oxidized flavodoxin + dUTP(3-) <=> UTP (3-) + a reduced flavodoxin  (intracellular)

244. RXN-13836
   a 7-hydroxy-long-chain acyl-[acp]: + a reduced flavodoxin + dioxygen <=> a 7,8-dihydroxy-long-chain acyl-[acp]: + an oxidized flavodoxin + H2O  (intracellular)

245. RXN-13835
   acyl-[acyl-carrier protein] + a reduced flavodoxin + dioxygen <=> a 7-hydroxy-long-chain acyl-[acp]: + an oxidized flavodoxin + H2O  (intracellular)

246. MNXR24363_i
   H2O + dCTP(3-) + an oxidized flavodoxin <=> a reduced flavodoxin + CTP(3-)  (intracellular)

247. MNXR24366_i
   H2O + dGTP(3-) + an oxidized flavodoxin <=> a reduced flavodoxin + GTP  (intracellular)

248. MNXR24365_i
   H2O + dATP + an oxidized flavodoxin <=> ATP + a reduced flavodoxin  (intracellular)

249. MNXR24844_i, EC 2.7.7.72
   ATP + a tRNA precursor + 2 CTP(3-) <=> 3 diphosphate(3-) + a tRNA containing a 3' CCA end  (intracellular)
   Genes: MetaCyc_GHB0_2418_MONOMER

250. MNXR64146_i, EC 6.2.1.-
   diphosphate(3-) + AMP + a (R)-2-hydroxy straight chain 2,3,4-saturated fatty acyl CoA <=> CoA + ATP + a (R)-2-hydroxy straight chain 2,3,4-saturated fatty acid  (intracellular)

251. MNXR20176_i, EC 6.3.4.15
   a biotinylated [BCCP monomer] + diphosphate(3-) + AMP <=> a [biotin-carboxyl-carrier protein monomer] + ATP + biotin  (intracellular)
   Genes: MetaCyc_GHB0_1494_MONOMER

252. MNXR49040_i, EC 2.8.1.6
   H(+) + biotin + 2 5'-deoxyadenosine + 2 L-methionine zwitterion + an unsulfurated sulfur acceptor <=> dethiobiotin(1-) + 2 S-adenosyl-L-methionine + S-sulfanyl-[acceptor]  (intracellular)
   Genes: MetaCyc_GHB0_3586_MONOMER

253. MNXR49860_i, EC 2.8.1.-
   H(+) + S-adenosyl-L-homocysteine + 5'-deoxyadenosine + L-methionine zwitterion + an unsulfurated sulfur acceptor + 2-methylthio-N-6-isopentyl adenosine-37 tRNA <=> 2 S-adenosyl-L-methionine + N-6-isopentyl adenosine-37 tRNA + S-sulfanyl-[acceptor]  (intracellular)
   Genes: MetaCyc_GHB0_1532_MONOMER

254. MNXR49618_i
   an L-cysteine desulfurase + S-sulfanyl-[acceptor] <=> an [L-cysteine desulfurase]-S-sulfanyl-L-cysteine + a sulfur acceptor  (intracellular)
   Genes: MetaCyc_GHB0_632_MONOMER

255. MNXR24160_i, EC 2.8.1.7
   L-cysteine zwitterion + an L-cysteine desulfurase <=> L-alanine zwitterion + an [L-cysteine desulfurase]-S-sulfanyl-L-cysteine  (intracellular)
   Genes: MetaCyc_GHB0_632_MONOMER

256. MNXR22265_i
   AMP + an L-cysteine desulfurase + a thiocarboxy-adenylated-[ThiS-Protein] <=> an [L-cysteine desulfurase]-S-sulfanyl-L-cysteine + a carboxy-adenylated-[ThiS sulfur-carrier protein]  (intracellular)

257. MNXR24016_i
   a ThiI sulfur-carrier protein + AMP + a thiocarboxy-adenylated-[ThiS-Protein] <=> a [ThiI sulfur-carrier protein]-S-sulfanylcysteine + a carboxy-adenylated-[ThiS sulfur-carrier protein]  (intracellular)

258. MNXR49832_i, EC 2.8.1.7
   L-cysteine zwitterion + a [ThiI sulfur-carrier protein]-L-cysteine <=> a [ThiI sulfur-carrier protein]-S-sulfanylcysteine + L-alanine zwitterion  (intracellular)
   Genes: MetaCyc_GHB0_632_MONOMER

259. MNXR62633_i, EC 2.8.1.7
   H(+) + L-cysteine zwitterion + a sulfur acceptor <=> L-alanine zwitterion + S-sulfanyl-[acceptor]  (intracellular)
   Genes: MetaCyc_GHB0_632_MONOMER

260. MNXR24017_i, EC 2.7.7.73
   diphosphate(3-) + a carboxy-adenylated-[ThiS sulfur-carrier protein] <=> a ThiS sulfur-carrier protein + ATP  (intracellular)

261. MNXR24802_i, EC 2.8.1.10
   2-iminoacetate + 1-deoxy-D-xylulose 5-phosphate(2-) + a thiocarboxy-adenylated-[ThiS-Protein] <=> a ThiS sulfur-carrier protein + 2 H2O + (R,Z)- 2-(2-carboxy-4-methylthiazol-5(2H)-ylidene)ethyl phosphate  (intracellular)
   Genes: MetaCyc_GHB0_1352_MONOMER

262. MNXR62641_i, EC 2.5.1.3
   2 H(+) + 2-Methyl-4-amino-5-hydroxymethylpyrimidine diphosphate + (R,Z)- 2-(2-carboxy-4-methylthiazol-5(2H)-ylidene)ethyl phosphate <=> diphosphate(3-) + CO(2) + thiamine(1+) monophosphate(2-)  (intracellular)
   Genes: MetaCyc_GHB0_83_MONOMER or MetaCyc_GHB0_1354_MONOMER

263. MNXR19607_i, EC 1.2.4.2
   2 H(+) + a [2-oxoglutarate dehydrogenase E2 protein] N6-lipoyl-L-lysine + 2-oxoglutarate <=> a [2-oxoglutarate dehydrogenase E2 protein] N6-S-succinyldihydrolipoyl-L-lysine + CO(2)  (intracellular)
   Genes: MetaCyc_GHB0_835_MONOMER

264. MNXR63852_i, EC 2.3.1.61
   H(+) + a [2-oxoglutarate dehydrogenase E2 protein] N6-dihydrolipoyl-L-lysine + succinyl-CoA <=> CoA + a [2-oxoglutarate dehydrogenase E2 protein] N6-S-succinyldihydrolipoyl-L-lysine  (intracellular)
   Genes: MetaCyc_GHB0_835_MONOMER or MetaCyc_GHB0_970_MONOMER

265. MNXR63797_i, EC 2.3.1.41
   H(+) + a myristoyl-[acp] + malonyl-CoA <=> CoA + CO(2) + a 3-oxo-palmitoyl-[acp]  (intracellular)
   Genes: MetaCyc_GHB0_2879_MONOMER or MetaCyc_GHB0_4059_MONOMER or MetaCyc_GHB0_4060_MONOMER or MetaCyc_GHB0_5_MONOMER or MetaCyc_GHB0_2883_MONOMER

266. MNXR37885_i, EC 2.3.1.41
   CO(2) + a 3-oxo-palmitoyl-[acp] + holo-[acyl-carrier protein] <=> a myristoyl-[acp] + a malonyl-[acp]  (intracellular)
   Genes: MetaCyc_GHB0_5_MONOMER or MetaCyc_GHB0_2883_MONOMER

267. MNXR23953_i, EC 1.3.1.9
   H(+) + NADH(2-) + a trans tetradec-2-enoyl-[acp] <=> a myristoyl-[acp] + NAD(+)  (intracellular)

268. MNXR37201_i, EC 2.3.1.-
   holo-[acyl-carrier protein] + Kdo2-lipid A(6-) <=> (KDO)2-(lauroyl)-lipid IVA + a myristoyl-[acp]  (intracellular)
   Genes: MetaCyc_GHB0_2736_MONOMER or MetaCyc_GHB0_4361_MONOMER

269. MNXR37202_i, EC 2.3.1.-
   (KDO)2-(palmitoleoyl-myristoyl)-lipid A + holo-[acyl-carrier protein] <=> a myristoyl-[acp] + (KDO)2-(palmitoleoyl)-lipid IVA  (intracellular)

270. MNXR37224_i, EC 2.3.1.-
   (KDO)2-(palmitoleoyl)-lipid IVA + holo-[acyl-carrier protein] <=> a palmitoleoyl-[acp] + (KDO)2-lipid IVA  (intracellular)

271. MNXR36778_i, EC 2.3.1.179
   a 3-oxo-cis-vaccenoyl-[acp] + CO(2) + holo-[acyl-carrier protein] <=> a palmitoleoyl-[acp] + a malonyl-[acp]  (intracellular)

272. MNXR64034_i, EC 2.3.1.41
   a cis-delta11-C30:1-[acp] + a malonyl-[acp] <=> a cis-delta13-3-oxo-C32:1-[acp] + CO(2) + holo-[acyl-carrier protein]  (intracellular)
   Genes: MetaCyc_GHB0_5_MONOMER or MetaCyc_GHB0_2883_MONOMER

273. MNXR64039_i, EC 1.1.1.100
   H(+) + a cis-delta13-3-oxo-C32:1-[acp] + NADPH <=> a cis-delta13-3-hydroxyC32:1-[acp] + NADP(+)  (intracellular)
   Genes: MetaCyc_GHB0_2881_MONOMER

274. MNXR24381_i, EC 1.3.1.-
   a (1'-hydroxy-3',5'-dioxo-2'-(3''-oxobutanoyl)cyclohexyl)-3,5-dioxohexanethioate-[PKS-acp] + NADPH <=> a (1',5'-dihydroxy-3'-oxo-2'-(3''-oxobutanoyl)cyclohexyl)-3,5-dioxohexanethioate-[PKS-acp] + NADP(+)  (intracellular)
   Genes: MetaCyc_GHB0_487_MONOMER or MetaCyc_GHB0_579_MONOMER or MetaCyc_GHB0_1774_MONOMER or MetaCyc_GHB0_1820_MONOMER or MetaCyc_GHB0_3177_MONOMER or MetaCyc_GHB0_3181_MONOMER or MetaCyc_GHB0_3239_MONOMER or MetaCyc_GHB0_3398_MONOMER or MetaCyc_GHB0_3645_MONOMER

275. MNXR64051_i, EC 1.1.1.100
   H(+) + a cis-delta15-3-oxo-C34:1-[acp] + NADPH <=> a cis-delta15-3-hydroxyC34:1-[acp] + NADP(+)  (intracellular)
   Genes: MetaCyc_GHB0_2881_MONOMER

276. MNXR23888_i, EC 1.1.1.100
   H(+) + a 3-oxo-petroslinoyl-[acp] + NADPH <=> a (R)-3-hydroxypetroselinoyl-[acp] + NADP(+)  (intracellular)
   Genes: MetaCyc_GHB0_2881_MONOMER

277. MNXR19616_i, EC 1.1.1.100
   H(+) + NADPH + a 3-oxoacyl-[acp] <=> NADP(+) + a (3R)-3-hydroxyacyl-[acyl-carrier protein]  (intracellular)
   Genes: MetaCyc_GHB0_2881_MONOMER

278. MNXR19611_i, EC 4.2.1.59
   H2O + a trans-2-enoyl-[acyl-carrier protein] <=> a (3R)-3-hydroxyacyl-[acyl-carrier protein]  (intracellular)

279. MNXR21506_i, EC 1.1.1.100
   H(+) + a 3-oxo-glutaryl-[acp] methyl ester + NADPH <=> a 3R-hydroxyglutaryl-[acp] methyl ester + NADP(+)  (intracellular)

280. MNXR21507_i, EC 4.2.1.59
   a 3R-hydroxyglutaryl-[acp] methyl ester <=> an enoylglutaryl-[acp] methyl ester + H2O  (intracellular)

281. MNXR36761_i, EC 1.14.13.-
   H2O + NADP(+) + 6-methoxy-2-octaprenylhydroquinone <=> H(+) + 2-methoxy-6-(all-trans-octaprenyl)phenol + dioxygen + NADPH  (intracellular)

282. sarcosine:oxygen oxidoreductase (deaminating), EC 1.4.3.19
   H2O + sarcosine + dioxygen <=> hydrogen peroxide + methylammonium + glyoxylate  (intracellular)
   Genes: MetaCyc_GHB0_148_MONOMER
   KEGG R05862

283. N-ethylglycine:oxygen oxidoreductase (deaminating), EC 1.4.3.19
   H2O + N-ethylglycine zwitterion + dioxygen <=> hydrogen peroxide + glyoxylate + ethylamine  (intracellular)
   Genes: MetaCyc_GHB0_148_MONOMER
   KEGG R05863

284. MNXR62931_i, EC 1.4.3.19
   H(+) + 2-iminoacetate + H2O <=> NH4(+) + glyoxylate  (intracellular)

285. MNXR3074_i, EC 4.1.3.1
   D-threo-isocitrate(3-) <=> succinate(2-) + glyoxylate  (intracellular)
   Genes: MetaCyc_GHB0_1672_MONOMER

286. R02508, EC 2.5.1.48
   H(+) + succinate(2-) + cystathionine <=> L-cysteine zwitterion + O-succinyl-L-homoserinate(1-)  (intracellular)
   Genes: AnaeK_3252
   KEGG R02508

287. RXN-14048
   L-cystathionine dizwitterion <=> H(+) + 2-aminobut-2-enoate: C4H6NO2 + L-cysteine zwitterion  (intracellular)
   Genes: MetaCyc_GHB0_3820_MONOMER

288. RXN-14049
   L-homoserine zwitterion <=> H(+) + 2-aminobut-2-enoate: C4H6NO2 + H2O  (intracellular)
   Genes: MetaCyc_GHB0_3820_MONOMER

289. MNXR61980_i, EC 2.3.1.46
   CoA + O-succinyl-L-homoserinate(1-) <=> L-homoserine zwitterion + succinyl-CoA  (intracellular)

290. MNXR63343_i, EC 2.3.1.109
   H(+) + N(2)-succinyl-L-ornithinate(1-) + CoA <=> L-ornithinium(1+) + succinyl-CoA  (intracellular)
   Genes: MetaCyc_GHB0_190_MONOMER

291. MNXR61879_i, EC 2.3.1.109
   H(+) + CoA + N(2)-(3-carboxylatopropionyl)-L-arginine(1-) <=> L-argininium(1+) + succinyl-CoA  (intracellular)
   Genes: MetaCyc_GHB0_190_MONOMER

292. MNXR64196_i, EC 2.3.1.117
   H2O + (S)-2,3,4,5-tetrahydrodipicolinate(2-) + succinyl-CoA <=> CoA + L-2-succinylamino-6-oxoheptanedioate(3-)  (intracellular)
   Genes: MetaCyc_GHB0_3948_MONOMER